One subsystem of AGORA2 Pseudomonas aeruginosa NCMG1179, a genome-scale metabolic model of Pseudomonas aeruginosa NCMG1179, version 2.01: 20 reactions and 59 genes.
Reactions are grouped by the subsystem they have in other AGORA2 strains.

1. 5-Hydroxy-L-Tryptophan Decarboxy-Lyase, EC 4.1.1.28
   5-hydroxy-L-tryptophan + H+ => CO2 + Serotonin  (cytoplasm)
   Genes: WP_003159439.1 or NCGM1179_RS03335

2. 5-Hydroxyindoleacetaldehyde:Oxygen Oxidoreductase, EC 1.2.3.1
   (5-hydroxyindol-3-yl)acetaldehyde + H2O + O2 => 5-Hydroxyindoleacetate + Hydrogen peroxide + H+  (cytoplasm)
   Genes: WP_003160090.1

3. 5-Hydroxykynurenamine Decarboxy-Lyase, EC 4.1.1.28
   5-hydroxykynurenine + H+ => 5-Hydroxykynurenamine + CO2  (cytoplasm)
   Genes: NCGM1179_RS03335 or WP_003159439.1

4. Acetyl Coenzyme A C-Acetyltransferase, EC 2.3.1.9
   2 Acetyl-CoA <=> Acetoacetyl-CoA + CoA  (cytoplasm)
   Genes: WP_003113978.1 or NCGM1179_RS12440 or NCGM1179_RS11085 or NCGM1179_RS17860 or NCGM1179_RS18355 or NCGM1179_RS02070 or NCGM1179_RS15380 or NCGM1179_RS20670 or NCGM1179_RS28700 or WP_003087747.1 or WP_003098466.1 or WP_003160607.1 or WP_003160799.1 or NCGM1179_RS11085 or WP_003102247.1 or NCGM1179_RS15380 or WP_003159359.1 or NCGM1179_RS20670 or NCGM1179_RS04095 or WP_003121716.1 or WP_003161009.1 or NCGM1179_RS07365 or WP_003160409.1 or NCGM1179_RS06800 or NCGM1179_RS28700 or WP_003126472.1 or NCGM1179_RS18355 or NCGM1179_RS17860 or NCGM1179_RS02070

5. anthranilate synthase, EC 4.1.3.27
   chorismate + L-glutamine => anthranilate + L-glutamate + H+ + Pyruvate  (cytoplasm)
   Genes: 1078464.3.1355_1.peg or 1078464.3.4131_2.peg or 1078464.3.4154_1.peg

6. anthranilate phosphoribosyltransferase, EC 2.4.2.18
   anthranilate + 5-Phospho-alpha-D-ribose 1-diphosphate => Diphosphate + N-(5-Phospho-D-ribosyl)anthranilate  (cytoplasm)
   Genes: 1078464.3.4130_5.peg

7. phosphoribosylanthranilate isomerase, EC 5.3.1.24
   N-(5-Phospho-D-ribosyl)anthranilate <=> 1-(2-Carboxyphenylamino)-1-deoxy-D-ribulose 5-phosphate  (cytoplasm)
   Genes: 1078464.3.3673_6.peg

8. indole-3-glycerol-phosphate synthase, EC 4.1.1.48
   1-(2-Carboxyphenylamino)-1-deoxy-D-ribulose 5-phosphate + H+ => C-(3-Indolyl)-glycerol 3-phosphate + CO2 + H2O  (cytoplasm)
   Genes: 1078464.3.4129_9.peg

9. tryptophan synthase (indoleglycerol phosphate), EC 4.2.1.20
   C-(3-Indolyl)-glycerol 3-phosphate + L-serine => Glyceraldehyde 3-phosphate + H2O + L-tryptophan  (cytoplasm)
   Genes: 1078464.3.4777_11.peg or 1078464.3.4778_10.peg

10. (1S,2R)-1-C-(indol-3-yl)glycerol 3-phosphate, EC 4.2.1.20
   C-(3-Indolyl)-glycerol 3-phosphate <=> Glyceraldehyde 3-phosphate + Indole  (cytoplasm)
   Genes: (NCGM1179_RS24425 and NCGM1179_RS24430) or NCGM1179_RS26305

11. tryptophan synthase (indole), EC 4.2.1.122, 4.2.1.20
   Indole + L-serine => H2O + L-tryptophan  (cytoplasm)
   Genes: (NCGM1179_RS24430 and NCGM1179_RS24425) or NCGM1179_RS26305

12. L-Tryptophan Decarboxy-Lyase, EC 4.1.1.28
   H+ + L-tryptophan => CO2 + Tryptamine  (cytoplasm)
   Genes: NCGM1179_RS03335 or WP_003159439.1

13. L-Tryptophan:Oxygen 2, 3-Oxidoreductase (Decyclizing), EC 1.13.11.11, 1.13.11.52
   O2 + L-tryptophan => N-formyl-L-kynurenine  (cytoplasm)
   Genes: WP_003160422.1 or NCGM1179_RS15525 or WP_003160422.1 or NCGM1179_RS15525

14. N-Formyl-L-Kynurenine Amidohydrolase, EC 3.5.1.9
   N-formyl-L-kynurenine + H2O => L-kynurenine + Formate + H+  (cytoplasm)
   Genes: NCGM1179_RS12845 or WP_003109664.1

15. anthranilate synthase 2, EC 4.1.3.27
   chorismate + Ammonium => anthranilate + H2O + H+ + Pyruvate  (cytoplasm)
   Genes: ((NCGM1179_RS21210 or NCGM1179_RS07285) and (NCGM1179_RS21325 or NCGM1179_RS07280)) or NCGM1179_RS05330 or WP_003085630.1

16. 5-(2-Formylethyl)-4,6-dihydroxypicolinate: NADP+ Oxidoreductase
   5-(beta-Formylethyl)-4,6-dihydroxypicolinate + H2O + NADP+ <=> 5-(beta-Carboxyethyl)-4,6-dihydroxypicolinate + 2 H+ + NADPH  (cytoplasm)
   Genes: WP_003111187.1 or NCGM1179_RS18910 or NCGM1179_RS19910

17. 5-(2-Formylethyl)-4,6-dihydroxypicolinate: NAD+ Oxidoreductase
   5-(beta-Formylethyl)-4,6-dihydroxypicolinate + H2O + NAD+ <=> 5-(beta-Carboxyethyl)-4,6-dihydroxypicolinate + 2 H+ + NADH  (cytoplasm)
   Genes: WP_003111187.1 or NCGM1179_RS18910 or NCGM1179_RS19910

18. 3-Hydroxy-L-Kynurenine Hydrolase, EC 3.7.1.3
   H2O + 3-hydroxy-L-kynurenine => 3-hydroxyanthranilate + L-alanine  (cytoplasm)
   Genes: NCGM1179_RS12840

19. Catalase, EC 1.11.1.6
   2 3-hydroxyanthranilate + 4 O2 => Cinnavalininate + 2 Hydrogen peroxide + 4 H+ + 2 superoxide  (cytoplasm)
   Genes: NCGM1179_RS13160 or WP_003103909.1 or WP_003160121.1 or NCGM1179_RS12145 or NCGM1179_RS00545 or NCGM1179_RS29665 or WP_003094881.1

20. Picolinic Acid Decarboxylase, EC 4.1.1.45
   cis,cis-2-amino-3-(3-oxoprop-1-enyl)but-2-enedioate + H+ => 2-aminomuconate 6-semialdehyde(1-) + CO2  (cytoplasm)
   Genes: WP_003109982.1 or NCGM1179_RS00120

Subsystem: Tryptophan metabolism